Cardiolipin Biosynthesis CL(i-14:0/21:0/i-21:0/23:0) (SMP0339586, PW345324)

Organism: Mus musculus
Category: Metabolite Pathway / Metabolic
Propagated by homology from PW254926

Description
Cardiolipin (CL) is an important component of the inner mitochondrial membrane where it constitutes about 20% of the total lipid composition. It is essential for the optimal function of numerous enzymes that are involved in mitochondrial energy metabolism (Wikipedia). Cardiolipin biosynthesis occurs mainly in the mitochondria, but there also exists an alternative synthesis route for CDP-diacylglycerol that takes place in the endoplasmic reticulum. This second route may supplement this pathway. All membrane-localized enzymes are coloured dark green in the image. First, dihydroxyacetone phosphate (or glycerone phosphate) from glycolysis is used by the cytosolic enzyme glycerol-3-phosphate dehydrogenase [NAD(+)] to synthesize sn-glycerol 3-phosphate. Second, the mitochondrial outer membrane enzyme glycerol-3-phosphate acyltransferase esterifies an acyl-group to the sn-1 position of sn-glycerol 3-phosphate to form 1-acyl-sn-glycerol 3-phosphate (lysophosphatidic acid or LPA). Third, the enzyme 1-acyl-sn-glycerol-3-phosphate acyltransferase converts LPA into phosphatidic acid (PA or 1,2-diacyl-sn-glycerol 3-phosphate) by esterifying an acyl-group to the sn-2 position of the glycerol backbone. PA is then transferred to the inner mitochondrial membrane to continue cardiolipin synthesis. Fourth, magnesium-dependent phosphatidate cytidylyltransferase catalyzes the conversion of PA into CDP-diacylglycerol. Fifth, CDP-diacylglycerol--glycerol-3-phosphate 3-phosphatidyltransferase synthesizes phosphatidylglycerophosphate (PGP). Sixth, phosphatidylglycerophosphatase and protein-tyrosine phosphatase dephosphorylates PGP to form phosphatidylglycerol (PG). Last, cardiolipin synthase catalyzes the synthesis of cardiolipin by transferring a phosphatidyl group from a second CDP-diacylglycerol to PG. It requires a divalent metal cation cofactor.

Proteins
Glycerol-3-phosphate dehydrogenase [NAD(+)], cytoplasmic (Gpd1, P13707); Glycerol-3-phosphate dehydrogenase [NAD(+)], cytoplasmic (Gpd1, Q5DTS5); 1-Acyl-sn-glycerol-3-phosphate acyltransferase epsilon (Agpat5, Q9D1E8); 1-acyl-sn-glycerol-3-phosphate acyltransferase epsilon (Agpat5, Q8CGN6); Phosphatidate cytidylyltransferase 2 (Cds2, Q99L43); Phosphatidate cytidylyltransferase 2 (Cds2, Q6NSU1); CDP-diacylglycerol--glycerol-3-phosphate 3-phosphatidyltransferase, mitochondrial (Pgs1, Q8BHF7); CDP-diacylglycerol--glycerol-3-phosphate 3-phosphatidyltransferase, mitochondrial (Pgs1, Q8R4R7); Phosphatidylglycerophosphatase and protein-tyrosine phosphatase 1 (Ptpmt1, Q66GT5); Phosphatidylglycerophosphatase and protein-tyrosine phosphatase 1 (Ptpmt1, Q9D622); Glycerol-3-phosphate acyltransferase; Cardiolipin synthase

Genes in the diagram
Gpam, Crls1

Metabolites
Coenzyme A; Cytidine monophosphate; Cytidine triphosphate; Dihydroxyacetone phosphate; Glycerol 3-phosphate; Heneicosanoyl-CoA; Hydrogen Ion; Isotetradecanoyl-CoA; LysoPA(i-14:0/0:0); NAD; NADH; PG(16:0/16:0); Phosphate; Pyrophosphate; Water

Reactions among these elements
1. Dihydroxyacetone phosphate + NADH => Glycerol 3-phosphate + NAD; catalysed by Glycerol-3-phosphate dehydrogenase [NAD(+)], cytoplasmic (Gpd1)
2. Isotetradecanoyl-CoA + Glycerol 3-phosphate => Coenzyme A + LysoPA(i-14:0/0:0); catalysed by Glycerol-3-phosphate acyltransferase

References
PMID 3027100, PMID 3755721, PMID 3015943, PMID 1721057, PMID 16682971, PMID 16141072